AGORA2 Escherichia coli 9 0111: Transport, periplasmatic (part 3 of 6)
Organism: Escherichia coli 9 0111
1158 reactions.

- Cu2+ [extracellular space] ⇌ Cu2+ [periplasm]. Cu2+ diffusion extracellular to periplasm, no gene assigned.
- ATP [cytosol] + Cu2+ [periplasm] + H2O [cytosol] → ADP [cytosol] + Cu2+ [cytosol] + H+ [cytosol] + phosphate [cytosol]. Copper transport via ABC system, periplasmatic, no gene assigned.
- ATP [cytosol] + Cu2+ [cytosol] + H2O [cytosol] → ADP [cytosol] + Cu2+ [periplasm] + H+ [cytosol] + phosphate [cytosol]. Copper export via ATPase, periplasmatic, no gene assigned.
- cerivastatin-M1-glucuronide [extracellular space] ⇌ cerivastatin-M1-glucuronide [periplasm]. cerivastatin-M1-glucuronide diffusion extracellular to periplasm, no gene assigned.
- cerivastatin-M1-glucuronide [periplasm] + H+ [periplasm] → cerivastatin-M1-glucuronide [cytosol] + H+ [cytosol]. Glucuronate transport in via proton symport cerivastatin-M1-glucuronide, periplasmatic, no gene assigned.
- cerivastatin-M23-glucuronide [extracellular space] ⇌ cerivastatin-M23-glucuronide [periplasm]. cerivastatin-M23-glucuronide diffusion extracellular to periplasm, no gene assigned.
- cerivastatin-M23-glucuronide [periplasm] + H+ [periplasm] → cerivastatin-M23-glucuronide [cytosol] + H+ [cytosol]. Glucuronate transport in via proton symport cerivastatin-M23-glucuronide, periplasmatic, no gene assigned.
- Cyanate [extracellular space] ⇌ Cyanate [periplasm]. Cyanate diffusion extracellular to periplasm, no gene assigned.
- Cyanate [periplasm] + H+ [periplasm] → Cyanate [cytosol] + H+ [cytosol]. Cyanate transport via proton symport, periplasmatic, no gene assigned.
- Cytidine [extracellular space] ⇌ Cytidine [periplasm]. Cytidine diffusion extracellular to periplasm, no gene assigned.
- Cytidine [periplasm] + H+ [periplasm] → Cytidine [cytosol] + H+ [cytosol]. cytidine transport in via proton symport, periplasmatic, no gene assigned.
- Cytidine [periplasm] + Sodium [periplasm] → Cytidine [cytosol] + Sodium [cytosol]. Cytidine Transport in via Sodium Symport, periplasmatic, no gene assigned.
- Clonazepam [extracellular space] ⇌ Clonazepam [periplasm]. Clonazepam diffusion extracellular to periplasm, no gene assigned.
- Deaminated Amiodarone Glucuronide (M14) [extracellular space] ⇌ Deaminated Amiodarone Glucuronide (M14) [periplasm]. Deaminated Amiodarone Glucuronide (M14) diffusion extracellular to periplasm, no gene assigned.
- Deaminated Amiodarone Glucuronide (M14) [periplasm] + H+ [periplasm] → Deaminated Amiodarone Glucuronide (M14) [cytosol] + H+ [cytosol]. Glucuronate transport in via proton symport Deaminated Amiodarone Glucuronide (M14), periplasmatic, no gene assigned.
- Deaminated Amiodarone (M5) [cytosol] → Deaminated Amiodarone (M5) [periplasm]. beta-glucuronidase reaction product export Deaminated Amiodarone (M5), periplasmatic, no gene assigned.
- Deaminated Amiodarone (M5) [extracellular space] ⇌ Deaminated Amiodarone (M5) [periplasm]. Deaminated Amiodarone (M5) diffusion extracellular to periplasm, no gene assigned.
- 2-deoxyadenosine [extracellular space] ⇌ 2-deoxyadenosine [periplasm]. 2-deoxyadenosine diffusion extracellular to periplasm, no gene assigned.
- 2-deoxyadenosine [periplasm] + H+ [periplasm] ⇌ 2-deoxyadenosine [cytosol] + H+ [cytosol]. deoxyadenosine transport in via proton symport reversible, periplasmatic, no gene assigned.
- Diclofenac Acyl Glucuronide [extracellular space] ⇌ Diclofenac Acyl Glucuronide [periplasm]. Diclofenac Acyl Glucuronide diffusion extracellular to periplasm, no gene assigned.
- Diclofenac Acyl Glucuronide [periplasm] + H+ [periplasm] → Diclofenac Acyl Glucuronide [cytosol] + H+ [cytosol]. Glucuronate transport in via proton symport Diclofenac Acyl Glucuronide, periplasmatic, no gene assigned.
- Diclofenac [cytosol] → Diclofenac [periplasm]. beta-glucuronidase reaction product export Diclofenac, periplasmatic, no gene assigned.
- Diclofenac [extracellular space] ⇌ Diclofenac [periplasm]. Diclofenac diffusion extracellular to periplasm, no gene assigned.
- deoxycholic acid [extracellular space] ⇌ deoxycholic acid [periplasm]. deoxycholic acid diffusion extracellular to periplasm, no gene assigned.
- Deoxycytidine [extracellular space] ⇌ Deoxycytidine [periplasm]. Deoxycytidine diffusion extracellular to periplasm, no gene assigned.
- Deoxycytidine [periplasm] + H+ [periplasm] ⇌ Deoxycytidine [cytosol] + H+ [cytosol]. deoxycytidine transport in via proton symport reversible, periplasmatic, no gene assigned.
- Di-N-Desethylamiodarone Glucuronide Conjugate (DDEA_Glc) [extracellular space] ⇌ Di-N-Desethylamiodarone Glucuronide Conjugate (DDEA_Glc) [periplasm]. Di-N-Desethylamiodarone Glucuronide Conjugate (DDEA_Glc)  diffusion extracellular to periplasm, no gene assigned.
- Di-N-Desethylamiodarone Glucuronide Conjugate (DDEA_Glc) [periplasm] + H+ [periplasm] → Di-N-Desethylamiodarone Glucuronide Conjugate (DDEA_Glc) [cytosol] + H+ [cytosol]. Glucuronate transport in via proton symport Di-N-Desethylamiodarone Glucuronide Conjugate (DDEA_Glc), periplasmatic, no gene assigned.
- Di-N-Desethylamiodarone (DDEA) [cytosol] → Di-N-Desethylamiodarone (DDEA) [periplasm]. beta-glucuronidase reaction product export Di-N-Desethylamiodarone (DDEA), periplasmatic, no gene assigned.
- Di-N-Desethylamiodarone (DDEA) [extracellular space] ⇌ Di-N-Desethylamiodarone (DDEA) [periplasm]. Di-N-Desethylamiodarone (DDEA)  diffusion extracellular to periplasm, no gene assigned.
- Desmethylastemozole Glucuronide [extracellular space] ⇌ Desmethylastemozole Glucuronide [periplasm]. Desmethylastemozole Glucuronide diffusion extracellular to periplasm, no gene assigned.
- Desmethylastemozole Glucuronide [periplasm] + H+ [periplasm] → Desmethylastemozole Glucuronide [cytosol] + H+ [cytosol]. Glucuronate transport in via proton symport Desmethylastemozole Glucuronide, periplasmatic, no gene assigned.
- Desmethylastemizole [cytosol] → Desmethylastemizole [periplasm]. beta-glucuronidase reaction product export Desmethylastemizole, periplasmatic, no gene assigned.
- Desmethylastemizole [extracellular space] ⇌ Desmethylastemizole [periplasm]. Desmethylastemizole diffusion extracellular to periplasm, no gene assigned.
- Gemcitabine [extracellular space] ⇌ Gemcitabine [periplasm]. Gemcitabine diffusion extracellular to periplasm, no gene assigned.
- Gemcitabine + H2O + H+ → 2,2-Difluorodeoxyuridine + Ammonium in the periplasm. Cytidine Deaminase (Gemcitabine), periplasmatic, no gene assigned.
- 2,2-Difluorodeoxyuridine [extracellular space] ⇌ 2,2-Difluorodeoxyuridine [periplasm]. 2,2-Difluorodeoxyuridine diffusion extracellular to periplasm, no gene assigned.
- glycochenodeoxycholate [extracellular space] ⇌ glycochenodeoxycholate [periplasm]. glycochenodeoxycholate diffusion extracellular to periplasm, no gene assigned.
- Deoxyguanosine [extracellular space] ⇌ Deoxyguanosine [periplasm]. Deoxyguanosine diffusion extracellular to periplasm, no gene assigned.
- Deoxyguanosine [periplasm] + H+ [periplasm] → Deoxyguanosine [cytosol] + H+ [cytosol]. deoxyguanosine transport in via proton symport, periplasmatic, no gene assigned.
- 5,6-Dihydro-5-fluorouracil [extracellular space] ⇌ 5,6-Dihydro-5-fluorouracil [periplasm]. 5,6-Dihydro-5-fluorouracil diffusion extracellular to periplasm, no gene assigned.
- 5,6-Dihydro-5-fluorouracil [periplasm] ⇌ 5,6-Dihydro-5-fluorouracil [cytosol]. 5,6-Dihydro 5-Fluoro Uracil Transport via Faciliated Diffusion, periplasmatic, no gene assigned.
- 2,3-dihydroxicinnamic acid [extracellular space] ⇌ 2,3-dihydroxicinnamic acid [periplasm]. 2,3-dihydroxicinnamic acid diffusion extracellular to periplasm, no gene assigned.
- 2,3-dihydroxicinnamic acid [periplasm] + H+ [periplasm] ⇌ 2,3-dihydroxicinnamic acid [cytosol] + H+ [cytosol]. 2,3-dihydroxicinnamic acid transport in via proton symport reversible, periplasmatic, no gene assigned.
- 3-(2,3-Dihydroxyphenyl)propanoate [extracellular space] ⇌ 3-(2,3-Dihydroxyphenyl)propanoate [periplasm]. 3-(2,3-Dihydroxyphenyl)propanoate diffusion extracellular to periplasm, no gene assigned.
- 3-(2,3-Dihydroxyphenyl)propanoate [periplasm] + H+ [periplasm] ⇌ 3-(2,3-Dihydroxyphenyl)propanoate [cytosol] + H+ [cytosol]. 3-(2,3-Dihydroxyphenyl)propanoate transport in via proton symport reversible, periplasmatic, no gene assigned.
- Digoxin 16-Glucuronide [extracellular space] ⇌ Digoxin 16-Glucuronide [periplasm]. Digoxin 16-Glucuronide diffusion extracellular to periplasm, no gene assigned.
- Digoxin 16-Glucuronide [periplasm] + H+ [periplasm] → Digoxin 16-Glucuronide [cytosol] + H+ [cytosol]. Glucuronate transport in via proton symport Digoxin 16-Glucuronide, periplasmatic, no gene assigned.
- Digoxin [cytosol] → Digoxin [periplasm]. beta-glucuronidase reaction product export Digoxin, periplasmatic, no gene assigned.
- Digoxin [extracellular space] ⇌ Digoxin [periplasm]. Digoxin diffusion extracellular to periplasm, no gene assigned.
- Deoxyinosine [extracellular space] ⇌ Deoxyinosine [periplasm]. Deoxyinosine diffusion extracellular to periplasm, no gene assigned.
- Deoxyinosine [periplasm] + H+ [periplasm] → Deoxyinosine [cytosol] + H+ [cytosol]. deoxyinosine transport in via proton symport, periplasmatic, no gene assigned.
- Deleobuvir Glucuronide [extracellular space] ⇌ Deleobuvir Glucuronide [periplasm]. Deleobuvir Glucuronide diffusion extracellular to periplasm, no gene assigned.
- Deleobuvir Glucuronide [periplasm] + H+ [periplasm] → Deleobuvir Glucuronide [cytosol] + H+ [cytosol]. Glucuronate transport in via proton symport Deleobuvir Glucuronide, periplasmatic, no gene assigned.
- Deleobuvir [cytosol] → Deleobuvir [periplasm]. beta-glucuronidase reaction product export Deleobuvir, periplasmatic, no gene assigned.
- Deleobuvir [extracellular space] ⇌ Deleobuvir [periplasm]. Deleobuvir diffusion extracellular to periplasm, no gene assigned.
- Dimethylamine [extracellular space] ⇌ Dimethylamine [periplasm]. Dimethylamine diffusion extracellular to periplasm, no gene assigned.
- Dimethylamine [periplasm] + H+ [periplasm] ⇌ Dimethylamine [cytosol] + H+ [cytosol]. Dimethylamine transport via proton symport, reversible, periplasmatic, no gene assigned.
- Dimethyl sulfoxide [extracellular space] ⇌ Dimethyl sulfoxide [periplasm]. Dimethyl sulfoxide diffusion extracellular to periplasm, no gene assigned.
- Dimethyl sulfide [extracellular space] ⇌ Dimethyl sulfide [periplasm]. Dimethyl sulfide diffusion extracellular to periplasm, no gene assigned.
- 5-O-Desmethyl Donepezil [cytosol] → 5-O-Desmethyl Donepezil [periplasm]. beta-glucuronidase reaction product export 5-O-Desmethyl Donepezil, periplasmatic, no gene assigned.
- 5-O-Desmethyl Donepezil [extracellular space] ⇌ 5-O-Desmethyl Donepezil [periplasm]. 5-O-Desmethyl Donepezil diffusion extracellular to periplasm, no gene assigned.
- 6-O-Desmethyldonepezil [cytosol] → 6-O-Desmethyldonepezil [periplasm]. beta-glucuronidase reaction product export 6-O-Desmethyldonepezil, periplasmatic, no gene assigned.
- 6-O-Desmethyldonepezil [extracellular space] ⇌ 6-O-Desmethyldonepezil [periplasm]. 6-O-Desmethyldonepezil diffusion extracellular to periplasm, no gene assigned.
- Donepezil Metabolite M11 [extracellular space] ⇌ Donepezil Metabolite M11 [periplasm]. Donepezil Metabolite M11 diffusion extracellular to periplasm, no gene assigned.
- Donepezil Metabolite M11 [periplasm] + H+ [periplasm] → Donepezil Metabolite M11 [cytosol] + H+ [cytosol]. Glucuronate transport in via proton symport Donepezil Metabolite M11, periplasmatic, no gene assigned.
- Donepezil Metabolite M12 [extracellular space] ⇌ Donepezil Metabolite M12 [periplasm]. Donepezil Metabolite M12 diffusion extracellular to periplasm, no gene assigned.
- Donepezil Metabolite M12 [periplasm] + H+ [periplasm] → Donepezil Metabolite M12 [cytosol] + H+ [cytosol]. Glucuronate transport in via proton symport Donepezil Metabolite M12, periplasmatic, no gene assigned.
- Donepezil Metabolite M13 [extracellular space] ⇌ Donepezil Metabolite M13 [periplasm]. Donepezil Metabolite M13 diffusion extracellular to periplasm, no gene assigned.
- Donepezil Metabolite M13 [periplasm] + H+ [periplasm] → Donepezil Metabolite M13 [cytosol] + H+ [cytosol]. Glucuronate transport in via proton symport Donepezil Metabolite M13, periplasmatic, no gene assigned.
- Donepezil Metabolite M14 [extracellular space] ⇌ Donepezil Metabolite M14 [periplasm]. Donepezil Metabolite M14 diffusion extracellular to periplasm, no gene assigned.
- Donepezil Metabolite M14 [periplasm] + H+ [periplasm] → Donepezil Metabolite M14 [cytosol] + H+ [cytosol]. Glucuronate transport in via proton symport Donepezil Metabolite M14, periplasmatic, no gene assigned.
- Donepezil Metabolite M9 [cytosol] → Donepezil Metabolite M9 [periplasm]. beta-glucuronidase reaction product export Donepezil Metabolite M9, periplasmatic, no gene assigned.
- Donepezil Metabolite M9 [extracellular space] ⇌ Donepezil Metabolite M9 [periplasm]. Donepezil Metabolite M9 diffusion extracellular to periplasm, no gene assigned.
- Etravarine Dihydroxylated Glucuronide [extracellular space] ⇌ Etravarine Dihydroxylated Glucuronide [periplasm]. Etravarine Dihydroxylated Glucuronide diffusion extracellular to periplasm, no gene assigned.
- Etravarine Dihydroxylated Glucuronide [periplasm] + H+ [periplasm] → Etravarine Dihydroxylated Glucuronide [cytosol] + H+ [cytosol]. Glucuronate transport in via proton symport Etravarine Dihydroxylated Glucuronide, periplasmatic, no gene assigned.
- Etravarine Dihydroxylated (M4, M5, M6) [cytosol] → Etravarine Dihydroxylated (M4, M5, M6) [periplasm]. beta-glucuronidase reaction product export Etravarine Dihydroxylated (M4  M5  M6), periplasmatic, no gene assigned.
- Etravarine Dihydroxylated (M4, M5, M6) [extracellular space] ⇌ Etravarine Dihydroxylated (M4, M5, M6) [periplasm]. Etravarine Dihydroxylated (M4, M5, M6) diffusion extracellular to periplasm, no gene assigned.
- Dihydroxyvoriconazole Glucuronide [extracellular space] ⇌ Dihydroxyvoriconazole Glucuronide [periplasm]. Dihydroxyvoriconazole Glucuronide diffusion extracellular to periplasm, no gene assigned.
- Dihydroxyvoriconazole Glucuronide [periplasm] + H+ [periplasm] → Dihydroxyvoriconazole Glucuronide [cytosol] + H+ [cytosol]. Glucuronate transport in via proton symport Dihydroxyvoriconazole Glucuronide, periplasmatic, no gene assigned.
- Dihydroxyvoriconazole [cytosol] → Dihydroxyvoriconazole [periplasm]. beta-glucuronidase reaction product export Dihydroxyvoriconazole, periplasmatic, no gene assigned.
- Dihydroxyvoriconazole [extracellular space] ⇌ Dihydroxyvoriconazole [periplasm]. Dihydroxyvoriconazole diffusion extracellular to periplasm, no gene assigned.
- 2-deoxy-D-ribose [extracellular space] ⇌ 2-deoxy-D-ribose [periplasm]. 2-deoxy-D-ribose diffusion extracellular to periplasm, no gene assigned.
- ATP [cytosol] + 2-deoxy-D-ribose [periplasm] + H2O [cytosol] → ADP [cytosol] + 2-deoxy-D-ribose [cytosol] + H+ [cytosol] + phosphate [cytosol]. Deoxyribose transport via ABC system, periplasmatic, no gene assigned.
- Deoxyuridine [extracellular space] ⇌ Deoxyuridine [periplasm]. Deoxyuridine diffusion extracellular to periplasm, no gene assigned.
- Deoxyuridine [periplasm] + H+ [periplasm] → Deoxyuridine [cytosol] + H+ [cytosol]. deoxyuridine transport in via proton symport, periplasmatic, no gene assigned.
- Dextrorphan O-Glucuronide [extracellular space] ⇌ Dextrorphan O-Glucuronide [periplasm]. Dextrorphan O-Glucuronide diffusion extracellular to periplasm, no gene assigned.
- Dextrorphan O-Glucuronide [periplasm] + H+ [periplasm] → Dextrorphan O-Glucuronide [cytosol] + H+ [cytosol]. Glucuronate transport in via proton symport Dextrorphan O-Glucuronide, periplasmatic, no gene assigned.
- Dextrorphan [cytosol] → Dextrorphan [periplasm]. beta-glucuronidase reaction product export Dextrorphan, periplasmatic, no gene assigned.
- Dextrorphan [extracellular space] ⇌ Dextrorphan [periplasm]. Dextrorphan diffusion extracellular to periplasm, no gene assigned.
- Efavirenz Glucuronide [extracellular space] ⇌ Efavirenz Glucuronide [periplasm]. Efavirenz Glucuronide diffusion extracellular to periplasm, no gene assigned.
- Efavirenz Glucuronide [periplasm] + H+ [periplasm] → Efavirenz Glucuronide [cytosol] + H+ [cytosol]. Glucuronate transport in via proton symport Efavirenz Glucuronide, periplasmatic, no gene assigned.
- Efavirenz [cytosol] → Efavirenz [periplasm]. beta-glucuronidase reaction product export Efavirenz, periplasmatic, no gene assigned.
- Efavirenz [extracellular space] ⇌ Efavirenz [periplasm]. Efavirenz diffusion extracellular to periplasm, no gene assigned.
- Eltrombopag Glucuronide (M2) [extracellular space] ⇌ Eltrombopag Glucuronide (M2) [periplasm]. Eltrombopag Glucuronide (M2) diffusion extracellular to periplasm, no gene assigned.
- Eltrombopag Glucuronide (M2) [periplasm] + H+ [periplasm] → Eltrombopag Glucuronide (M2) [cytosol] + H+ [cytosol]. Glucuronate transport in via proton symport Eltrombopag Glucuronide (M2), periplasmatic, no gene assigned.
- Eltrombopag M3 (Glucuronide Conjugate) [extracellular space] ⇌ Eltrombopag M3 (Glucuronide Conjugate) [periplasm]. Eltrombopag M3 (Glucuronide Conjugate) diffusion extracellular to periplasm, no gene assigned.
- Eltrombopag M3 (Glucuronide Conjugate) [periplasm] + H+ [periplasm] → Eltrombopag M3 (Glucuronide Conjugate) [cytosol] + H+ [cytosol]. Glucuronate transport in via proton symport Eltrombopag M3 (Glucuronide Conjugate), periplasmatic, no gene assigned.
- Eltrombopag M4 (Glucuronide Conjugate) [extracellular space] ⇌ Eltrombopag M4 (Glucuronide Conjugate) [periplasm]. Eltrombopag M4 (Glucuronide Conjugate) diffusion extracellular to periplasm, no gene assigned.
- Eltrombopag M4 (Glucuronide Conjugate) [periplasm] + H+ [periplasm] → Eltrombopag M4 (Glucuronide Conjugate) [cytosol] + H+ [cytosol]. Glucuronate transport in via proton symport Eltrombopag M4 (Glucuronide Conjugate), periplasmatic, no gene assigned.
- Eltrombopag [cytosol] → Eltrombopag [periplasm]. beta-glucuronidase reaction product export Eltrombopag, periplasmatic, no gene assigned.
- Eltrombopag [extracellular space] ⇌ Eltrombopag [periplasm]. Eltrombopag diffusion extracellular to periplasm, no gene assigned.
- 17beta-estradiol 3-glucosiduronic acid [extracellular space] ⇌ 17beta-estradiol 3-glucosiduronic acid [periplasm]. 17beta-estradiol 3-glucosiduronic acid diffusion extracellular to periplasm, no gene assigned.
- 17beta-estradiol 3-glucosiduronic acid [periplasm] + H+ [periplasm] → 17beta-estradiol 3-glucosiduronic acid [cytosol] + H+ [cytosol]. Glucuronate transport in via proton symport estradiol-17-glucuronide, periplasmatic, no gene assigned.
- Estradiol c [cytosol] → Estradiol c [periplasm]. beta-glucuronidase reaction product export estradiol, periplasmatic, no gene assigned.
- Estradiol c [extracellular space] ⇌ Estradiol c [periplasm]. estradiol diffusion extracellular to periplasm, no gene assigned.
- 16-Glucuronide-estriol [extracellular space] ⇌ 16-Glucuronide-estriol [periplasm]. 16-Glucuronide-estriol diffusion extracellular to periplasm, no gene assigned.
- 16-Glucuronide-estriol [periplasm] + H+ [periplasm] → 16-Glucuronide-estriol [cytosol] + H+ [cytosol]. Glucuronate transport in via proton symport estriol-16-glucuronide, periplasmatic, no gene assigned.
- Estriol c [cytosol] → Estriol c [periplasm]. beta-glucuronidase reaction product export estriol, periplasmatic, no gene assigned.
- Estriol c [extracellular space] ⇌ Estriol c [periplasm]. estriol diffusion extracellular to periplasm, no gene assigned.
- estrone 3-glucosiduronic acid [extracellular space] ⇌ estrone 3-glucosiduronic acid [periplasm]. estrone 3-glucosiduronic acid diffusion extracellular to periplasm, no gene assigned.
- estrone 3-glucosiduronic acid [periplasm] + H+ [periplasm] → estrone 3-glucosiduronic acid [cytosol] + H+ [cytosol]. Glucuronate transport in via proton symport Estrone-3-glucuronide, periplasmatic, no gene assigned.
- Estrone cytosol [extracellular space] ⇌ Estrone cytosol [periplasm]. estrone diffusion extracellular to periplasm, no gene assigned.
- Estrone cytosol [cytosol] → Estrone cytosol [periplasm]. beta-glucuronidase reaction product export estrone, periplasmatic, no gene assigned.
- Ethanolamine [extracellular space] ⇌ Ethanolamine [periplasm]. etha[c] diffusion extracellular to periplasm, no gene assigned.
- Ethanolamine [periplasm] + H+ [periplasm] → Ethanolamine [cytosol] + H+ [cytosol]. Ethanolamine transport in via proton symport, periplasmatic, no gene assigned.
- ethanesulfonate [extracellular space] ⇌ ethanesulfonate [periplasm]. ethanesulfonate diffusion extracellular to periplasm, no gene assigned.
- ATP [cytosol] + ethanesulfonate [periplasm] + H2O [cytosol] → ADP [cytosol] + ethanesulfonate [cytosol] + H+ [cytosol] + phosphate [cytosol]. ethanesulfonate transport via ABC system, periplasmatic, no gene assigned.
- Ethanol [extracellular space] ⇌ Ethanol [periplasm]. ethanol diffusion extracellular to periplasm, no gene assigned.
- Ethanol [periplasm] + H+ [periplasm] ⇌ Ethanol [cytosol] + H+ [cytosol]. ethanol reversible transport via proton symport, periplasmatic, no gene assigned.
- Ezetimibe Glucuronide [extracellular space] ⇌ Ezetimibe Glucuronide [periplasm]. Ezetimibe Glucuronide diffusion extracellular to periplasm, no gene assigned.
- Ezetimibe Glucuronide [periplasm] + H+ [periplasm] → Ezetimibe Glucuronide [cytosol] + H+ [cytosol]. Glucuronate transport in via proton symport Ezetimibe Glucuronide, periplasmatic, no gene assigned.
- Ezetimibe [cytosol] → Ezetimibe [periplasm]. beta-glucuronidase reaction product export Ezetimibe, periplasmatic, no gene assigned.
- Ezetimibe [extracellular space] ⇌ Ezetimibe [periplasm]. Ezetimibe diffusion extracellular to periplasm, no gene assigned.
- formaldehyde [extracellular space] ⇌ formaldehyde [periplasm]. formaldehyde diffusion extracellular to periplasm, no gene assigned.
- formaldehyde [periplasm] ⇌ formaldehyde [cytosol]. Free Diffusion, periplasmatic, no gene assigned.
- 5-Fluorocytosine [extracellular space] ⇌ 5-Fluorocytosine [periplasm]. 5-Fluorocytosine diffusion extracellular to periplasm, no gene assigned.
- 5-Fluorocytosine [periplasm] ⇌ 5-Fluorocytosine [cytosol]. 5-fluorocytosine transport via Faciliated Diffusion, periplasmatic, no gene assigned.
- Fe2+ [extracellular space] ⇌ Fe2+ [periplasm]. Fe2+ diffusion extracellular to periplasm, no gene assigned.
- ATP [cytosol] + Fe2+ [periplasm] + H2O [cytosol] → ADP [cytosol] + Fe2+ [cytosol] + H+ [cytosol] + phosphate [cytosol]. iron (II) transport via ABC system, periplasmatic, no gene assigned.
- Fe3+ [extracellular space] ⇌ Fe3+ [periplasm]. Fe3+ diffusion extracellular to periplasm, no gene assigned.
- ATP [cytosol] + Fe3+ [periplasm] + H2O [cytosol] → ADP [cytosol] + Fe3+ [cytosol] + H+ [cytosol] + phosphate [cytosol]. iron (III) transport via ABC system, periplasmatic (EC 3.6.3.30), no gene assigned.
- Fe3+ [periplasm] → Fe3+ [cytosol]. iron III transport, periplasmatic, no gene assigned.
- Ferrichrome [extracellular space] ⇌ Ferrichrome [periplasm]. Ferrichrome diffusion extracellular to periplasm, no gene assigned.
- ATP [cytosol] + Ferrichrome [periplasm] + H2O [cytosol] → ADP [cytosol] + Ferrichrome [cytosol] + H+ [cytosol] + phosphate [cytosol]. Ferrichrome transport via ABC module, periplasmatic (EC 3.6.3.34), no gene assigned.
- Folate [cytosol] → Folate [periplasm]. Folate secretion, periplasmatic, no gene assigned.
- Folate [extracellular space] ⇌ Folate [periplasm]. Folate diffusion extracellular to periplasm, no gene assigned.
- Formate [extracellular space] ⇌ Formate [periplasm]. Formate diffusion extracellular to periplasm, no gene assigned.
- Formate [periplasm] + H+ [periplasm] ⇌ Formate [cytosol] + H+ [cytosol]. formate transport in via proton symport, periplasmatic, no gene assigned.
- D-Fructuronate [extracellular space] ⇌ D-Fructuronate [periplasm]. D-Fructuronate diffusion extracellular to periplasm, no gene assigned.
- D-Fructuronate [periplasm] + H+ [periplasm] ⇌ D-Fructuronate [cytosol] + H+ [cytosol]. D-fructuronate transport via proton symport, reversible, periplasmatic, no gene assigned.
- D-Fructose [extracellular space] ⇌ D-Fructose [periplasm]. D-Fructose diffusion extracellular to periplasm, no gene assigned.
- D-Fructose [periplasm] + Phosphoenolpyruvate [cytosol] → D-Fructose 1-phosphate [cytosol] + Pyruvate [cytosol]. D-fructose transport via PEP:Pyr PTS, periplasmatic, no gene assigned.
- L-Fucose 1-phosphate [extracellular space] ⇌ L-Fucose 1-phosphate [periplasm]. L-Fucose 1-phosphate diffusion extracellular to periplasm, no gene assigned.
- L-Fucose 1-phosphate [periplasm] + 2 phosphate [cytosol] ⇌ L-Fucose 1-phosphate [cytosol] + 2 phosphate [periplasm]. Fucose 1-phosphate transport via phosphate antiport, periplasmatic, no gene assigned.
- Fumarate [extracellular space] ⇌ Fumarate [periplasm]. Fumarate diffusion extracellular to periplasm, no gene assigned.
- Fumarate [periplasm] + 2 H+ [periplasm] → Fumarate [cytosol] + 2 H+ [cytosol]. Fumarate transport via proton symport (2 H), periplasmatic, no gene assigned.
- Fumarate [cytosol] ⇌ Fumarate [periplasm]. Fumarate transport via diffusion, periplasmatic, no gene assigned.
- Fumarate [periplasm] + H+ [periplasm] → Fumarate [cytosol] + H+ [cytosol]. fumarate irreversible transport via symport, periplasmatic, no gene assigned.
- fluvstatin-glucuronide [extracellular space] ⇌ fluvstatin-glucuronide [periplasm]. fluvstatin-glucuronide diffusion extracellular to periplasm, no gene assigned.
- fluvstatin-glucuronide [periplasm] + H+ [periplasm] → fluvstatin-glucuronide [cytosol] + H+ [cytosol]. Glucuronate transport in via proton symport fluvstatin-glucuronide, periplasmatic, no gene assigned.
- des-isopropyl-dihydro-fluvastatin-tetranor-glucuronide [extracellular space] ⇌ des-isopropyl-dihydro-fluvastatin-tetranor-glucuronide [periplasm]. des-isopropyl-dihydro-fluvastatin-tetranor-glucuronide diffusion extracellular to periplasm, no gene assigned.
- des-isopropyl-dihydro-fluvastatin-tetranor-glucuronide [periplasm] + H+ [periplasm] → des-isopropyl-dihydro-fluvastatin-tetranor-glucuronide [cytosol] + H+ [cytosol]. Glucuronate transport in via proton symport des-isopropyl-dihydro-fluvastatin-tetranor-glucuronide, periplasmatic, no gene assigned.
- des-isopropyl-dihydro-fluvastatin-tetranor [cytosol] → des-isopropyl-dihydro-fluvastatin-tetranor [periplasm]. beta-glucuronidase reaction product export des-isopropyl-dihydro-fluvastatin-tetranor, periplasmatic, no gene assigned.
- des-isopropyl-dihydro-fluvastatin-tetranor [extracellular space] ⇌ des-isopropyl-dihydro-fluvastatin-tetranor [periplasm]. des-isopropyl-dihydro-fluvastatin-tetranor diffusion extracellular to periplasm, no gene assigned.
- fluvastatin [cytosol] → fluvastatin [periplasm]. beta-glucuronidase reaction product export fluvastatin, periplasmatic, no gene assigned.
- fluvastatin [extracellular space] ⇌ fluvastatin [periplasm]. fluvastatin diffusion extracellular to periplasm, no gene assigned.
- D-Glucose 6-phosphate [extracellular space] ⇌ D-Glucose 6-phosphate [periplasm]. D-Glucose 6-phosphate diffusion extracellular to periplasm, no gene assigned.
- D-Glucose 6-phosphate [periplasm] + 2 phosphate [cytosol] → D-Glucose 6-phosphate [cytosol] + 2 phosphate [periplasm]. Glucose-6-phosphate transport via phosphate antiport, periplasmatic, no gene assigned.
- D-Galactonate [extracellular space] ⇌ D-Galactonate [periplasm]. D-Galactonate diffusion extracellular to periplasm, no gene assigned.
- D-Galactonate [periplasm] + H+ [periplasm] ⇌ D-Galactonate [cytosol] + H+ [cytosol]. D-galactonate transport via proton symport, reversible, periplasmatic, no gene assigned.
- D-Galactarate [extracellular space] ⇌ D-Galactarate [periplasm]. D-Galactarate diffusion extracellular to periplasm, no gene assigned.
- D-Galactarate [periplasm] + H+ [periplasm] ⇌ D-Galactarate [cytosol] + H+ [cytosol]. galactarate transport in via proton symport, periplasmatic, no gene assigned.
- galactitol [extracellular space] ⇌ galactitol [periplasm]. galactitol diffusion extracellular to periplasm, no gene assigned.
- galactitol [periplasm] + Phosphoenolpyruvate [cytosol] → Galactitol 1-phosphate [cytosol] + Pyruvate [cytosol]. Galactitol transport via PEP:Pyr PTS, periplasmatic, no gene assigned.
- D-Galacturonate [cytosol] + H+ [cytosol] ⇌ D-Galacturonate [periplasm] + H+ [periplasm]. galacturonate transport in via proton symport, periplasmatic, no gene assigned.
- D-Galacturonate [extracellular space] ⇌ D-Galacturonate [periplasm]. D-Galacturonate diffusion extracellular to periplasm, no gene assigned.
- D-Galactose [extracellular space] ⇌ D-Galactose [periplasm]. D-Galactose diffusion extracellular to periplasm, no gene assigned.
- ATP [cytosol] + D-Galactose [periplasm] + H2O [cytosol] → ADP [cytosol] + D-Galactose [cytosol] + H+ [cytosol] + phosphate [cytosol]. D-galactose transport via ABC system, periplasmatic (EC 3.6.3.17), no gene assigned.
- D-Galactose [periplasm] ⇌ D-Galactose [cytosol]. Galactose Transport (Uniport), periplasmatic, no gene assigned.
- D-Galactose [periplasm] + 2 H+ [periplasm] → D-Galactose [cytosol] + 2 H+ [cytosol]. D-Galactose Transport via Proton Symport, periplasmatic, no gene assigned.
- D-Glucosamine [extracellular space] ⇌ D-Glucosamine [periplasm]. D-Glucosamine diffusion extracellular to periplasm, no gene assigned.
- D-Glucosamine [periplasm] + Phosphoenolpyruvate [cytosol] → D-Glucosamine 6-phosphate [cytosol] + Pyruvate [cytosol]. D-glucosamine transport via PEP:Pyr PTS, periplasmatic, no gene assigned.
- gamma-butyrobetaine [cytosol] → gamma-butyrobetaine [periplasm]. gamma-butyrobetaine transport, periplasmatic, no gene assigned.
- glycocholate [extracellular space] ⇌ glycocholate [periplasm]. Glycocholate diffusion extracellular to periplasm, no gene assigned.
- glucuronide-conjugate of 3-methoxy-acetaminophen [extracellular space] ⇌ glucuronide-conjugate of 3-methoxy-acetaminophen [periplasm]. glucuronide-conjugate of 3-methoxy-acetaminophen diffusion extracellular to periplasm, no gene assigned.
- glucuronide-conjugate of 3-methoxy-acetaminophen [periplasm] + H+ [periplasm] → glucuronide-conjugate of 3-methoxy-acetaminophen [cytosol] + H+ [cytosol]. Glucuronate transport in via proton symport glucuronide-conjugate of 3-methoxy-acetaminophen, periplasmatic, no gene assigned.
- D-gluconate [extracellular space] ⇌ D-gluconate [periplasm]. D-gluconate diffusion extracellular to periplasm, no gene assigned.
- D-gluconate [periplasm] + H+ [periplasm] ⇌ D-gluconate [cytosol] + H+ [cytosol]. D-gluconate transport via proton symport, reversible, periplasmatic, no gene assigned.
- D-glucarate(2-) [extracellular space] ⇌ D-glucarate(2-) [periplasm]. D-glucarate(2-) diffusion extracellular to periplasm, no gene assigned.
- D-glucarate(2-) [periplasm] + H+ [periplasm] ⇌ D-glucarate(2-) [cytosol] + H+ [cytosol]. glucarate transport in via proton symport, periplasmatic, no gene assigned.
- D-glucuronate [extracellular space] ⇌ D-glucuronate [periplasm]. D-glucuronate diffusion extracellular to periplasm, no gene assigned.
- D-glucuronate [periplasm] + H+ [periplasm] ⇌ D-glucuronate [cytosol] + H+ [cytosol]. glucuronate transport in via proton symport, periplasmatic, no gene assigned.
- D-glucose [extracellular space] ⇌ D-glucose [periplasm]. D-glucose diffusion extracellular to periplasm, no gene assigned.
- ATP [cytosol] + D-glucose [periplasm] + H2O [cytosol] → ADP [cytosol] + D-glucose [cytosol] + H+ [cytosol] + phosphate [cytosol]. D-glucose transport via ABC system, periplasmatic (EC 3.6.3.17), no gene assigned.
- D-glucose [periplasm] + Phosphoenolpyruvate [cytosol] → D-Glucose 6-phosphate [cytosol] + Pyruvate [cytosol]. D-glucose transport via PEP:Pyr PTS, periplasmatic, no gene assigned.
- D-glucose [periplasm] + H+ [periplasm] → D-glucose [cytosol] + H+ [cytosol]. D-glucose transport in via proton symport, periplasmatic, no gene assigned.
- L-glutamine [extracellular space] ⇌ L-glutamine [periplasm]. L-glutamine diffusion extracellular to periplasm, no gene assigned.
- ATP [cytosol] + L-glutamine [periplasm] + H2O [cytosol] → ADP [cytosol] + L-glutamine [cytosol] + H+ [cytosol] + phosphate [cytosol]. L-glutamine transport via ABC system, periplasmatic (EC 3.6.3.21), no gene assigned.
- L-glutamine [periplasm] + H+ [periplasm] ⇌ L-glutamine [cytosol] + H+ [cytosol]. L-glutamine reversible transport via proton symport, periplasmatic, no gene assigned.
- Galantamine Glucuronide [extracellular space] ⇌ Galantamine Glucuronide [periplasm]. Galantamine Glucuronide diffusion extracellular to periplasm, no gene assigned.
- Galantamine Glucuronide [periplasm] + H+ [periplasm] → Galantamine Glucuronide [cytosol] + H+ [cytosol]. Glucuronate transport in via proton symport Galantamine Glucuronide, periplasmatic, no gene assigned.
- Galantamine [cytosol] → Galantamine [periplasm]. beta-glucuronidase reaction product export Galantamine, periplasmatic, no gene assigned.
- Galantamine [extracellular space] ⇌ Galantamine [periplasm]. Galantamine diffusion extracellular to periplasm, no gene assigned.
- L-glutamate [extracellular space] ⇌ L-glutamate [periplasm]. L-glutamate diffusion extracellular to periplasm, no gene assigned.
- ATP [cytosol] + L-glutamate [periplasm] + H2O [cytosol] → ADP [cytosol] + L-glutamate [cytosol] + H+ [cytosol] + phosphate [cytosol]. L-glutamate transport via ABC system, periplasmatic (EC 3.6.3.21), no gene assigned.
- L-glutamate [periplasm] + H+ [periplasm] → L-glutamate [cytosol] + H+ [cytosol]. L-glutamate transport in via proton symport, periplasmatic, no gene assigned.
- L-glutamate [periplasm] + Sodium [periplasm] → L-glutamate [cytosol] + Sodium [cytosol]. Major Facilitator (Mfs) Tcdb:2.A.18.6.3, periplasmatic, no gene assigned.